Pathway: Pyrimidine metabolism - Cronobacter sakazakii Sp291
KEGG pathway csz00240
Organism: Cronobacter sakazakii Sp291 (Prokaryotes > Bacteria > Enterobacteria > Cronobacter)
Genes are placed on KEGG's reference pathway by orthology. The organism may not use every step.
Class: Metabolism > Nucleotide metabolism

## De novo pyrimidine biosynthesis, glutamine (+ PRPP) => UMP (module M00051, complete in this genome)
1. L-Glutamine => Carbamoyl phosphate. 2 ATP + L-Glutamine + HCO3- + H2O <=> 2 ADP + Orthophosphate + L-Glutamate + Carbamoyl phosphate (R00575, EC 6.3.5.5). Catalysed by carbamoyl-phosphate synthase large subunit: carB (CSSP291_15265); carbamoyl-phosphate synthase small subunit: CSSP291_15270.
2. Carbamoyl phosphate => N-Carbamoyl-L-aspartate. Carbamoyl phosphate + L-Aspartate <=> Orthophosphate + N-Carbamoyl-L-aspartate (R01397, EC 2.1.3.2). Catalysed by aspartate carbamoyltransferase catalytic subunit: pyrB (CSSP291_16160); aspartate carbamoyltransferase regulatory subunit: CSSP291_16165.
3. N-Carbamoyl-L-aspartate <=> (S)-Dihydroorotate. (S)-Dihydroorotate + H2O <=> N-Carbamoyl-L-aspartate (R01993, EC 3.5.2.3). Catalysed by dihydroorotase: CSSP291_01165, CSSP291_10825.
4. (S)-Dihydroorotate <=> Orotate. (S)-Dihydroorotate + Quinone <=> Orotate + Hydroquinone (R01868, EC 1.3.5.2). Catalysed by dihydroorotate dehydrogenase: CSSP291_11200.
5. Orotate + 5-Phospho-alpha-D-ribose 1-diphosphate <=> Orotidine 5'-phosphate. Orotidine 5'-phosphate + Diphosphate <=> Orotate + 5-Phospho-alpha-D-ribose 1-diphosphate (R01870, EC 2.4.2.10). Catalysed by orotate phosphoribosyltransferase: pyrE (CSSP291_18935).
6. Orotidine 5'-phosphate => UMP. Orotidine 5'-phosphate <=> UMP + CO2 (R00965, EC 4.1.1.23). Catalysed by orotidine-5'-phosphate decarboxylase: CSSP291_07625.

## Pyrimidine deoxyribonucleotide biosynthesis, UDP => dTTP (module M00938, complete in this genome)
1. UDP => dUDP. dUDP + Thioredoxin disulfide + H2O <=> Thioredoxin + UDP (R02018, EC 1.17.4.1). Catalysed by ribonucleoside-diphosphate reductase alpha chain: CSSP291_02960, CSSP291_04885; ribonucleoside-diphosphate reductase beta chain: nrdB (CSSP291_04880), nrdF (CSSP291_02955).
2. dUDP <=> dUTP. ATP + dUDP <=> ADP + dUTP (R02331, EC 2.7.4.6). Catalysed by nucleoside-diphosphate kinase: ndk (CSSP291_03640).
3. dUTP => dUMP. dUTP + H2O <=> dUMP + Diphosphate (R02100, EC 3.6.1.23). Catalysed by dUTP diphosphatase: dut (CSSP291_18945).
4. dUMP => dTMP. dUMP + 5,10-Methylenetetrahydrofolate <=> Dihydrofolate + dTMP (R02101, EC 2.1.1.45). Catalysed by thymidylate synthase: thyA (CSSP291_02490).
5. dTMP => dTDP. ATP + dTMP <=> ADP + dTDP (R02094, EC 2.7.4.9). Catalysed by dTMP kinase: tmk (CSSP291_10635).
6. dTDP <=> dTTP. ATP + dTDP <=> ADP + dTTP (R02093, EC 2.7.4.6). Catalysed by nucleoside-diphosphate kinase: ndk.

## Pyrimidine ribonucleotide biosynthesis, UMP => UDP/UTP,CDP/CTP (module M00052, complete in this genome)
1. UMP <=> UDP. ATP + UMP <=> ADP + UDP (R00158, EC 2.7.4.22). Catalysed by uridylate kinase: pyrH (CSSP291_14670).
2. UDP <=> UTP. ATP + UDP <=> ADP + UTP (R00156, EC 2.7.4.6). Catalysed by nucleoside-diphosphate kinase: ndk.
3. UTP => CTP. ATP + UTP + Ammonia <=> ADP + Orthophosphate + CTP (R00571, EC 6.3.4.2). Catalysed by CTP synthase: pyrG (CSSP291_02650). Alternatively: ATP + UTP + L-Glutamine + H2O <=> ADP + Orthophosphate + CTP + L-Glutamate (R00573, EC 6.3.4.2). Catalysed by CTP synthase: pyrG.
4. CTP <=> CDP. ATP + CDP <=> ADP + CTP (R00570, EC 2.7.4.6). Catalysed by nucleoside-diphosphate kinase: ndk.

## Pyrimidine degradation, uracil => 3-hydroxypropanoate (module M00939, complete in this genome)
1. Uracil => (Z)-3-Ureidoacrylate peracid. Uracil + Reduced FMN + Oxygen <=> (Z)-3-Ureidoacrylate peracid + FMN (R09936, EC 1.14.99.46). Catalysed by pyrimidine oxygenase: CSSP291_10995; flavin reductase: CSSP291_11020.
2. (Z)-3-Ureidoacrylate peracid => (Z)-3-Peroxyaminoacrylate. (Z)-3-Ureidoacrylate peracid + H2O <=> (Z)-3-Peroxyaminoacrylate + Carbamate (R09947, EC 3.5.1.110). Catalysed by ureidoacrylate peracid hydrolase: CSSP291_11000.
3. (Z)-3-Peroxyaminoacrylate <=> Aminoacrylate (R09982). Catalysed by aminoacrylate peracid reductase: CSSP291_11005.
4. Aminoacrylate => 3-Oxopropanoate. Aminoacrylate + H2O <=> 3-Oxopropanoate + Ammonia (R09983, EC 3.5.1.-). Catalysed by aminoacrylate hydrolase: CSSP291_11010.
5. 3-Oxopropanoate => 3-Hydroxypropanoate. 3-Hydroxypropanoate + NADP+ <=> 3-Oxopropanoate + NADPH + H+ (R09289, EC 1.1.1.-). Catalysed by 3-hydroxypropanoate dehydrogenase: CSSP291_11015; 3-hydroxy acid dehydrogenase / malonic semialdehyde reductase: CSSP291_08575.

## Deoxyribonucleotide biosynthesis, ADP/GDP/CDP/UDP => dATP/dGTP/dCTP/dUTP (module M00053, complete in this genome)
1. ADP => dADP. dADP + Thioredoxin disulfide + H2O <=> Thioredoxin + ADP (R02017, EC 1.17.4.1). Catalysed by ribonucleoside-diphosphate reductase alpha chain: CSSP291_02960, CSSP291_04885; ribonucleoside-diphosphate reductase beta chain: nrdB, nrdF.
2. dADP => dATP. ATP + dADP <=> ADP + dATP (R01137, EC 2.7.4.6). Catalysed by nucleoside-diphosphate kinase: ndk.
3. New starting compound: GDP => dGDP. dGDP + Thioredoxin disulfide + H2O <=> GDP + Thioredoxin (R02019, EC 1.17.4.1). Catalysed by ribonucleoside-diphosphate reductase alpha chain: CSSP291_02960, CSSP291_04885; ribonucleoside-diphosphate reductase beta chain: nrdB, nrdF.
4. dGDP => dGTP. ATP + dGDP <=> ADP + dGTP (R01857, EC 2.7.4.6). Catalysed by nucleoside-diphosphate kinase: ndk.
5. New starting compound: CDP => dCDP. dCDP + Thioredoxin disulfide + H2O <=> Thioredoxin + CDP (R02024, EC 1.17.4.1). Catalysed by ribonucleoside-diphosphate reductase alpha chain: CSSP291_02960, CSSP291_04885; ribonucleoside-diphosphate reductase beta chain: nrdB, nrdF.
6. dCDP <=> dCTP. ATP + dCDP <=> ADP + dCTP (R02326, EC 2.7.4.6). Catalysed by nucleoside-diphosphate kinase: ndk.
7. New starting compound: UDP => dUDP. Reaction R02018 (CSSP291_02960, CSSP291_04885, nrdB, nrdF), as in step 1 of module M00938.
8. dUDP <=> dUTP. Reaction R02331 (ndk), as in step 2 of module M00938.

## Further reactions
* Uracil => UMP. UMP + Diphosphate <=> Uracil + 5-Phospho-alpha-D-ribose 1-diphosphate (R00966, EC 2.4.2.9). Catalysed by uracil phosphoribosyltransferase: CSSP291_03740.
* UMP => Uridine. UMP + H2O <=> Uridine + Orthophosphate (R00963, EC 3.1.3.5, 3.1.3.-). Catalysed by 5'-nucleotidase: CSSP291_12600; 5'/3'-nucleotidase: surE (CSSP291_02765); pyrimidine 5'-nucleotidase: CSSP291_15635; 5'-nucleotidase / UDP-sugar diphosphatase: ushA (CSSP291_13235).
* Uridine => UMP. ATP + Uridine <=> ADP + UMP (R00964, EC 2.7.1.48). Catalysed by uridine kinase: CSSP291_05480.
* UMP => Uracil. UMP + H2O <=> Uracil + D-Ribose 5-phosphate (R12955, EC 3.2.2.10). Catalysed by pyrimidine/purine-5'-nucleotide nucleosidase: CSSP291_02600.
* Uridine => UMP. UTP + Uridine <=> UDP + UMP (R00967). Catalysed by uridine kinase: CSSP291_05480.
* Uridine => UMP. GTP + Uridine <=> GDP + UMP (R00968, EC 2.7.1.48). Catalysed by uridine kinase: CSSP291_05480.
* Uridine => UMP. ITP + Uridine <=> IDP + UMP (R00970). Catalysed by uridine kinase: CSSP291_05480.
* Uridine => Uracil. Uridine + H2O <=> Uracil + D-Ribose (R01080, EC 3.2.2.3, 3.2.2.8). Catalysed by non-specific riboncleoside hydrolase: CSSP291_15315.
* Uridine <=> Uracil. Uridine + Orthophosphate <=> Uracil + alpha-D-Ribose 1-phosphate (R01876, EC 2.4.2.2, 2.4.2.3). Catalysed by uridine phosphorylase: CSSP291_17265; purine/pyrimidine-nucleoside phosphorylase: CSSP291_13850.
* Uridine => UMP. dGTP + Uridine <=> dGDP + UMP (R01880). Catalysed by uridine kinase: CSSP291_05480.
* Uridine => UMP. dTTP + Uridine <=> dTDP + UMP (R02097). Catalysed by uridine kinase: CSSP291_05480.
* Uridine => UMP. dCTP + Uridine <=> dCDP + UMP (R02327). Catalysed by uridine kinase: CSSP291_05480.
* Uridine => UMP. dUTP + Uridine <=> dUDP + UMP (R02332). Catalysed by uridine kinase: CSSP291_05480.
* dUMP => dUDP. ATP + dUMP <=> ADP + dUDP (R02098, EC 2.7.4.9). Catalysed by dTMP kinase: tmk.
* dUMP => Deoxyuridine. dUMP + H2O <=> Deoxyuridine + Orthophosphate (R02102, EC 3.1.3.5, 3.1.3.89, 3.1.3.-). Catalysed by 5'-nucleotidase: CSSP291_12600; 5'/3'-nucleotidase: surE; 5'-deoxynucleotidase: CSSP291_04700; pyrimidine 5'-nucleotidase: CSSP291_15635; 5'-nucleotidase / UDP-sugar diphosphatase: ushA.
* Deoxyuridine => dUMP. ATP + Deoxyuridine <=> ADP + dUMP (R02099, EC 2.7.1.21). Catalysed by thymidine kinase: CSSP291_07425.
* Deoxyuridine <=> Uracil. Deoxyuridine + Orthophosphate <=> Uracil + 2-Deoxy-D-ribose 1-phosphate (R02484, EC 2.4.2.3, 2.4.2.4). Catalysed by uridine phosphorylase: CSSP291_17265; thymidine phosphorylase: deoA (CSSP291_15595).
* dTMP => Thymidine. dTMP + H2O <=> Thymidine + Orthophosphate (R01569, EC 3.1.3.5, 3.1.3.89, 3.1.3.-). Catalysed by 5'-nucleotidase: CSSP291_12600; 5'/3'-nucleotidase: surE; 5'-deoxynucleotidase: CSSP291_04700; pyrimidine 5'-nucleotidase: CSSP291_15635; 5'-nucleotidase / UDP-sugar diphosphatase: ushA.
* Thymidine => dTMP. ATP + Thymidine <=> ADP + dTMP (R01567, EC 2.7.1.21). Catalysed by thymidine kinase: CSSP291_07425.
* dTMP => Thymine. dTMP + H2O <=> Thymine + 2-Deoxy-D-ribose 1-phosphate (R12956, EC 3.2.2.10). Catalysed by pyrimidine/purine-5'-nucleotide nucleosidase: CSSP291_02600.
* Thymidine <=> Thymine + 2-Deoxy-D-ribose 1-phosphate. Thymidine + Orthophosphate <=> Thymine + 2-Deoxy-D-ribose 1-phosphate (R01570, EC 2.4.2.2, 2.4.2.4). Catalysed by thymidine phosphorylase: deoA; purine/pyrimidine-nucleoside phosphorylase: CSSP291_13850.
* dTTP => dTMP. dTTP + H2O <=> dTMP + Diphosphate (R11323, EC 3.6.1.9, 3.6.1.-). Catalysed by nucleoside triphosphate diphosphatase: mazG (CSSP291_02645); nucleoside triphosphate pyrophosphatase: CSSP291_16885.
* Ureidoacrylate => Aminoacrylate + Carbamate. Ureidoacrylate + H2O <=> Aminoacrylate + Carbamate (R09980, EC 3.5.1.110). Catalysed by ureidoacrylate peracid hydrolase: CSSP291_11000.
* UTP => UMP. UTP + H2O <=> UMP + Diphosphate (R00662, EC 3.6.1.9, 3.6.1.-). Catalysed by nucleoside triphosphate diphosphatase: mazG; nucleoside triphosphate pyrophosphatase: CSSP291_16885; UTP pyrophosphatase: CSSP291_16230.
* UTP => dUTP. UTP + Formate <=> dUTP + CO2 + H2O (R11635, EC 1.1.98.6). Catalysed by ribonucleoside-triphosphate reductase (formate): CSSP291_01200.
* CTP => CMP. CTP + H2O <=> CMP + Diphosphate (R00515, EC 3.6.1.65, 3.6.1.9, 3.6.1.-). Catalysed by nucleoside triphosphate diphosphatase: mazG; nucleoside triphosphate pyrophosphatase: CSSP291_16885; (d)CTP diphosphatase: CSSP291_10245.
* CMP => Cytosine. CMP + H2O <=> Cytosine + D-Ribose 5-phosphate (R00510, EC 3.2.2.10). Catalysed by pyrimidine/purine-5'-nucleotide nucleosidase: CSSP291_02600.
* Cytosine => Uracil. Cytosine + H2O <=> Uracil + Ammonia (R00974, EC 3.5.4.1). Catalysed by cytosine/creatinine deaminase: CSSP291_15750.
* Cytosine <=> Cytidine. Cytidine + Orthophosphate <=> Cytosine + alpha-D-Ribose 1-phosphate (R02296, EC 2.4.2.2). Catalysed by purine/pyrimidine-nucleoside phosphorylase: CSSP291_13850.
* Cytidine => CMP. ATP + Cytidine <=> ADP + CMP (R00513, EC 2.7.1.48). Catalysed by uridine kinase: CSSP291_05480.
* CMP => Cytidine. CMP + H2O <=> Cytidine + Orthophosphate (R00511, EC 3.1.3.5, 3.1.3.-). Catalysed by 5'-nucleotidase: CSSP291_12600; 5'/3'-nucleotidase: surE; pyrimidine 5'-nucleotidase: CSSP291_15635; 5'-nucleotidase / UDP-sugar diphosphatase: ushA.
* Cytidine => CMP. UTP + Cytidine <=> UDP + CMP (R00516). Catalysed by uridine kinase: CSSP291_05480.
* CMP <=> CDP. ATP + CMP <=> ADP + CDP (R00512, EC 2.7.4.25). Catalysed by CMP/dCMP kinase: cmk (CSSP291_11355).
* dCTP => dCMP. dCTP + H2O <=> dCMP + Diphosphate (R01668, EC 3.6.1.65). Catalysed by (d)CTP diphosphatase: CSSP291_10245.
* dCMP => Deoxycytidine. dCMP + H2O <=> Deoxycytidine + Orthophosphate (R01664, EC 3.1.3.5, 3.1.3.89, 3.1.3.-). Catalysed by 5'-nucleotidase: CSSP291_12600; 5'/3'-nucleotidase: surE; 5'-deoxynucleotidase: CSSP291_04700; pyrimidine 5'-nucleotidase: CSSP291_15635; 5'-nucleotidase / UDP-sugar diphosphatase: ushA.
* dCMP <=> dCDP. ATP + dCMP <=> ADP + dCDP (R01665, EC 2.7.4.25). Catalysed by CMP/dCMP kinase: cmk.
* 2'-Deoxy-5-hydroxymethylcytidine-5'-diphosphate => 2'-Deoxy-5-hydroxymethylcytidine-5'-triphosphate. 2'-Deoxy-5-hydroxymethylcytidine-5'-diphosphate + ATP <=> 2'-Deoxy-5-hydroxymethylcytidine-5'-triphosphate + ADP (R00139, EC 2.7.4.6). Catalysed by nucleoside-diphosphate kinase: ndk.
* Deoxycytidine => Deoxyuridine. Deoxycytidine + H2O <=> Deoxyuridine + Ammonia (R02485, EC 3.5.4.5). Catalysed by cytidine deaminase: CSSP291_05195.
* dCTP => dUTP. dCTP + H2O <=> dUTP + Ammonia (R02325, EC 3.5.4.13). Catalysed by dCTP deaminase: dcd (CSSP291_05485).
* Cytidine => CMP. GTP + Cytidine <=> GDP + CMP (R00517, EC 2.7.1.48). Catalysed by uridine kinase: CSSP291_05480.
* Cytidine => CMP. dATP + Cytidine <=> dADP + CMP (R01548). Catalysed by uridine kinase: CSSP291_05480.
* Cytidine => Uridine. Cytidine + H2O <=> Uridine + Ammonia (R01878, EC 3.5.4.5). Catalysed by cytidine deaminase: CSSP291_05195.
* Cytidine => CMP. dGTP + Cytidine <=> dGDP + CMP (R02091). Catalysed by uridine kinase: CSSP291_05480.
* Cytidine => Cytosine. Cytidine + H2O <=> Cytosine + D-Ribose (R02137, EC 3.2.2.8). Catalysed by non-specific riboncleoside hydrolase: CSSP291_15315.
* Cytidine => CMP. dCTP + Cytidine <=> dCDP + CMP (R02371). Catalysed by uridine kinase: CSSP291_05480.
* Cytidine => CMP. dUTP + Cytidine <=> dUDP + CMP (R02372). Catalysed by uridine kinase: CSSP291_05480.
* CTP => dCTP. CTP + Formate <=> dCTP + CO2 + H2O (R11636, EC 1.1.98.6). Catalysed by ribonucleoside-triphosphate reductase (formate): CSSP291_01200.
* 5-Methylcytosine => Thymine. 5-Methylcytosine + H2O <=> Thymine + Ammonia (R01411, EC 3.5.4.1). Catalysed by cytosine/creatinine deaminase: CSSP291_15750.
* 2',3'-Cyclic UMP => 3'-UMP. 2',3'-Cyclic UMP + H2O <=> 3'-UMP (R03538, EC 3.1.4.16). Catalysed by 2',3'-cyclic-nucleotide 2'-phosphodiesterase / 3'-nucleotidase: cpdB (CSSP291_00970).
* 3'-UMP => Uridine. 3'-UMP + H2O <=> Uridine + Orthophosphate (R01877, EC 3.1.3.6). Catalysed by 2',3'-cyclic-nucleotide 2'-phosphodiesterase / 3'-nucleotidase: cpdB; 5'/3'-nucleotidase: surE.
* 2',3'-Cyclic CMP => 3'-CMP. 2',3'-Cyclic CMP + H2O <=> 3'-CMP (R03929, EC 3.1.4.16). Catalysed by 2',3'-cyclic-nucleotide 2'-phosphodiesterase / 3'-nucleotidase: cpdB.
* 3'-CMP => Cytidine. 3'-CMP + H2O <=> Cytidine + Orthophosphate (R02370, EC 3.1.3.6). Catalysed by 2',3'-cyclic-nucleotide 2'-phosphodiesterase / 3'-nucleotidase: cpdB; 5'/3'-nucleotidase: surE.

## Modules complete in this genome
* De novo pyrimidine biosynthesis, glutamine (+ PRPP) => UMP (M00051)
* Pyrimidine ribonucleotide biosynthesis, UMP => UDP/UTP,CDP/CTP (M00052)
* Deoxyribonucleotide biosynthesis, ADP/GDP/CDP/UDP => dATP/dGTP/dCTP/dUTP (M00053)
* Pyrimidine deoxyribonucleotide biosynthesis, UDP => dTTP (M00938)
* Pyrimidine degradation, uracil => 3-hydroxypropanoate (M00939)
